Pentose phosphate pathway - Lactococcus lactis subsp. cremoris A76
KEGG pathway llr00030
Organism: Lactococcus lactis subsp. cremoris A76 (Prokaryotes > Bacteria > Bacilli > Lactococcus)
Derived from the reference map by orthology, which does not show that the pathway is active here.
Class: Metabolism > Carbohydrate metabolism

The pentose phosphate pathway is a process of glucose turnover that produces NADPH as reducing equivalents and pentoses as essential parts of nucleotides. There are two different phases in the pathway. One is irreversible oxidative phase in which glucose-6P is converted to ribulose-5P by oxidative decarboxylation, and NADPH is generated. The other is reversible non-oxidative phase in which phosphorylated sugars are interconverted to generate xylulose-5P, ribulose-5P, and ribose-5P. Phosphoribosyl pyrophosphate (PRPP) formed from ribose-5P is an activated compound used in the biosynthesis of histidine and purine/pyrimidine nucleotides. This pathway map also shows the Entner-Doudoroff pathway where 6-P-gluconate is dehydrated and then cleaved into pyruvate and glyceraldehyde-3P.

## Pentose phosphate pathway, oxidative phase, glucose-6P => ribulose-5P (module M00006, complete in this genome)
Step 1: beta-D-Glucose 6-phosphate => D-Glucono-1,5-lactone 6-phosphate. beta-D-Glucose 6-phosphate + NADP+ <=> D-Glucono-1,5-lactone 6-phosphate + NADPH + H+ (R02736, EC 1.1.1.363, 1.1.1.49). Catalysed by glucose-6-phosphate 1-dehydrogenase: llh_12940. Alternatively: beta-D-Glucose 6-phosphate + NAD+ <=> D-Glucono-1,5-lactone 6-phosphate + NADH + H+ (R10907, EC 1.1.1.363). Catalysed by glucose-6-phosphate 1-dehydrogenase: llh_12940.
Step 2: D-Glucono-1,5-lactone 6-phosphate => 6-Phospho-D-gluconate. D-Glucono-1,5-lactone 6-phosphate + H2O <=> 6-Phospho-D-gluconate (R02035, EC 3.1.1.31). Catalysed by 6-phosphogluconolactonase: llh_12475.
Step 3: 6-Phospho-D-gluconate => D-Ribulose 5-phosphate. 6-Phospho-D-gluconate + NADP+ <=> D-Ribulose 5-phosphate + CO2 + NADPH + H+ (R01528, EC 1.1.1.44). Catalysed by 6-phosphogluconate dehydrogenase: llh_12675, llh_9890. Alternatively: 6-Phospho-D-gluconate + NAD+ <=> D-Ribulose 5-phosphate + CO2 + NADH + H+ (R10221, EC 1.1.1.343). Catalysed by 6-phosphogluconate dehydrogenase: llh_12675, llh_9890.

## Pentose phosphate pathway (Pentose phosphate cycle) (module M00004, partly present)
Step 1: beta-D-Glucose 6-phosphate => D-Glucono-1,5-lactone 6-phosphate. Reaction R02736 (llh_12940), as in step 1 of module M00006. Alternatively: Reaction R10907 (llh_12940), as in step 1 of module M00006.
Step 2: D-Glucono-1,5-lactone 6-phosphate => 6-Phospho-D-gluconate. Reaction R02035 (llh_12475), as in step 2 of module M00006.
Step 3: 6-Phospho-D-gluconate => D-Ribulose 5-phosphate. Reaction R01528 (llh_12675, llh_9890), as in step 3 of module M00006. Alternatively: Reaction R10221 (llh_12675, llh_9890), as in step 3 of module M00006.
Step 4: D-Ribulose 5-phosphate <=> D-Xylulose 5-phosphate (R01529, EC 5.1.3.1). Catalysed by ribulose-phosphate 3-epimerase: llh_11095, llh_4820.
Step 5: From the product of step 3: D-Ribulose 5-phosphate <=> D-Ribose 5-phosphate. D-Ribose 5-phosphate <=> D-Ribulose 5-phosphate (R01056, EC 5.3.1.6). Catalysed by ribose 5-phosphate isomerase A: llh_12995; ribose 5-phosphate isomerase B: llh_4825.
Step 6: D-Ribose 5-phosphate + D-Xylulose 5-phosphate <=> Sedoheptulose 7-phosphate + D-Glyceraldehyde 3-phosphate. Sedoheptulose 7-phosphate + D-Glyceraldehyde 3-phosphate <=> D-Ribose 5-phosphate + D-Xylulose 5-phosphate (R01641, EC 2.2.1.1). Catalysed by transketolase: llh_4370.
Step 7: Sedoheptulose 7-phosphate + D-Glyceraldehyde 3-phosphate <=> D-Erythrose 4-phosphate + D-Fructose 6-phosphate. Reaction R08575. No gene is listed for this step.
Step 8: D-Erythrose 4-phosphate + D-Xylulose 5-phosphate <=> D-Fructose 6-phosphate + D-Glyceraldehyde 3-phosphate. D-Fructose 6-phosphate + D-Glyceraldehyde 3-phosphate <=> D-Erythrose 4-phosphate + D-Xylulose 5-phosphate (R01067, EC 2.2.1.1). Catalysed by transketolase: llh_4370.
Step 9: D-Fructose 6-phosphate <=> alpha-D-Glucose 6-phosphate. alpha-D-Glucose 6-phosphate <=> D-Fructose 6-phosphate (R13199, EC 5.3.1.9). Catalysed by glucose-6-phosphate isomerase: llh_12570.
Step 10: alpha-D-Glucose 6-phosphate <=> beta-D-Glucose 6-phosphate (R02739, EC 5.3.1.9). Catalysed by glucose-6-phosphate isomerase: llh_12570.

## Formaldehyde assimilation, ribulose monophosphate pathway (module M00345, partly present)
Step 1: D-Ribulose 5-phosphate + Formaldehyde <=> D-arabino-Hex-3-ulose 6-phosphate. Reaction R05338. No gene is listed for this step.
Step 2: D-arabino-Hex-3-ulose 6-phosphate <=> D-Fructose 6-phosphate. Reaction R05339. No gene is listed for this step.
Step 3: D-Fructose 6-phosphate => D-Fructose 1,6-bisphosphate. ATP + D-Fructose 6-phosphate <=> ADP + D-Fructose 1,6-bisphosphate (R00756, EC 2.7.1.11). Catalysed by 6-phosphofructokinase 1: llh_7320.
Step 4: D-Fructose 1,6-bisphosphate <=> D-Glyceraldehyde 3-phosphate. D-Fructose 1,6-bisphosphate <=> Glycerone phosphate + D-Glyceraldehyde 3-phosphate (R01068, EC 4.1.2.13). Catalysed by fructose-bisphosphate aldolase, class II: llh_10990.

## Further reactions
- 2-Dehydro-3-deoxy-6-phospho-D-gluconate <=> D-Glyceraldehyde 3-phosphate + Pyruvate (R05605, EC 4.1.2.14). Catalysed by 2-dehydro-3-deoxyphosphogluconate aldolase / (4S)-4-hydroxy-2-oxoglutarate aldolase: llh_4350.
- D-Ribose 5-phosphate <=> 5-Phospho-alpha-D-ribose 1-diphosphate. ATP + D-Ribose 5-phosphate <=> AMP + 5-Phospho-alpha-D-ribose 1-diphosphate (R01049, EC 2.7.6.1). Catalysed by ribose-phosphate pyrophosphokinase: llh_2800, llh_8695.
- 2-Dehydro-3-deoxy-D-gluconate => 2-Dehydro-3-deoxy-6-phospho-D-gluconate. ATP + 2-Dehydro-3-deoxy-D-gluconate <=> ADP + 2-Dehydro-3-deoxy-6-phospho-D-gluconate (R01541, EC 2.7.1.45). Catalysed by 2-dehydro-3-deoxygluconokinase: llh_4345.
- D-Fructose 1,6-bisphosphate => D-Fructose 6-phosphate. D-Fructose 1,6-bisphosphate + H2O <=> D-Fructose 6-phosphate + Orthophosphate (R00762, EC 3.1.3.11). Catalysed by fructose-1,6-bisphosphatase III: llh_1515.
- alpha-D-Glucose 6-phosphate <=> beta-D-Fructose 6-phosphate (R02740, EC 5.3.1.9). Catalysed by glucose-6-phosphate isomerase: llh_12570.
- D-Gluconic acid => 6-Phospho-D-gluconate. ATP + D-Gluconic acid <=> ADP + 6-Phospho-D-gluconate (R01737, EC 2.7.1.12). Catalysed by gluconokinase: llh_12670.
- D-Ribose <=> D-Ribose 5-phosphate. ATP + D-Ribose <=> ADP + D-Ribose 5-phosphate (R01051, EC 2.7.1.15). Catalysed by ribokinase: llh_4245.
- alpha-D-Ribose 1-phosphate <=> D-Ribose 5-phosphate (R01057, EC 5.4.2.7). Catalysed by phosphopentomutase: llh_8000.
- 2-Deoxy-D-ribose 1-phosphate <=> 2-Deoxy-D-ribose 5-phosphate (R02749, EC 5.4.2.7). Catalysed by phosphopentomutase: llh_8000.
- 2-Deoxy-D-ribose 5-phosphate <=> D-Glyceraldehyde 3-phosphate. 2-Deoxy-D-ribose 5-phosphate <=> D-Glyceraldehyde 3-phosphate + Acetaldehyde (R01066, EC 4.1.2.4). Catalysed by deoxyribose-phosphate aldolase: llh_5610.
- Deoxyribose <=> 2-Deoxy-D-ribose 5-phosphate. 2-Deoxy-D-ribose 5-phosphate + ADP <=> Deoxyribose + ATP (R02750, EC 2.7.1.15). Catalysed by ribokinase: llh_4245.

## Modules complete in this genome
- Glucuronate degradation, glucuronate => pyruvate + glyceraldehyde-3P (M00061)
- PRPP biosynthesis, ribose-5P => PRPP (M00005)
- Pentose phosphate pathway, oxidative phase, glucose-6P => ribulose-5P (M00006)
